MEint3864Balanced (celawson87/reverseEcology): Isobutyryl-CoA to Propionyl-CoA Module|Isoleucine degradation|Acetone Butanol Ethanol Synthesis|Acetyl-CoA fermentation to Butyrate|Valine degradation
Organism: an organism or community that the file does not name
3 reactions and 1 gene.

1. Butanoyl-CoA:(acceptor) 2,3-oxidoreductase (rxn00868), EC 1.3.1.44, 1.3.99.2
   NAD + Butyryl-CoA → H+ + Crotonyl-CoA + NADH  (cytoplasm)
   Genes: kb|g.236119.CDS.607

2. 2-Methylpropanoyl-CoA:oxygen 2,3-oxidoreductase (rxn01923), EC 1.3.99.2
   2 Isobutyryl-CoA + O2 → 2 H2O + 2 Methacrylyl-CoA  (cytoplasm)
   Genes: kb|g.236119.CDS.607

3. (S)-2-methylbutanoyl-CoA:oxygen 2,3-oxidoreductase (rxn02268), EC 1.3.99.2
   O2 + 2 2-Methylbutyryl-CoA → 2 H2O + 2 Tiglyl-CoA  (cytoplasm)
   Genes: kb|g.236119.CDS.607